One subsystem of GCA_029023865.1 (dienerlab/2026_strain_course), a genome-scale metabolic model of an organism or community that the file does not name: 37 reactions and 1 gene.

1. ATP:D-glucose 6-phosphotransferase, EC 2.7.1.1, 2.7.1.2
   D-Glucose + ATP → H+ + ADP + D-glucose-6-phosphate  (cytosol)
   Genes: CP118969_1_2260

2. ITP:D-glucose 6-phosphotransferase, EC 2.7.1.1, 2.7.1.2
   D-Glucose + ITP → H+ + D-glucose-6-phosphate + IDP  (cytosol)
   Genes: CP118969_1_2260

3. ATP:D-fructose 6-phosphotransferase, EC 2.7.1.1, 2.7.1.2
   ATP + D-Fructose → H+ + ADP + D-fructose-6-phosphate  (cytosol)
   Genes: CP118969_1_2260

4. ITP:D-fructose 6-phosphotransferase, EC 2.7.1.1, 2.7.1.2
   D-Fructose + ITP → H+ + IDP + D-fructose-6-phosphate  (cytosol)
   Genes: CP118969_1_2260

5. dATP:D-glucose 6-phosphotransferase, EC 2.7.1.1, 2.7.1.2
   D-Glucose + dATP → H+ + D-glucose-6-phosphate + dADP  (cytosol)
   Genes: CP118969_1_2260

6. dATP:D-fructose 6-phosphotransferase, EC 2.7.1.1, 2.7.1.2
   D-Fructose + dATP → H+ + D-fructose-6-phosphate + dADP  (cytosol)
   Genes: CP118969_1_2260

7. ATP:D-mannose 6-phosphotransferase, EC 2.7.1.1, 2.7.1.2
   ATP + D-Mannose → H+ + ADP + D-mannose-6-phosphate  (cytosol)
   Genes: CP118969_1_2260

8. ITP:D-mannose 6-phosphotransferase, EC 2.7.1.1, 2.7.1.2
   ITP + D-Mannose → H+ + IDP + D-mannose-6-phosphate  (cytosol)
   Genes: CP118969_1_2260

9. dATP:D-mannose 6-phosphotransferase, EC 2.7.1.1, 2.7.1.2
   dATP + D-Mannose → H+ + D-mannose-6-phosphate + dADP  (cytosol)
   Genes: CP118969_1_2260

10. ATP:beta-D-glucose 6-phosphotransferase, EC 2.7.1.1, 2.7.1.2
   beta-D-Glucose + ATP → H+ + ADP + beta-D-Glucose 6-phosphate  (cytosol)
   Genes: CP118969_1_2260

11. ATP:D-glucosamine 6-phosphotransferase, EC 2.7.1.1, 2.7.1.2
   ATP + GLUM → H+ + ADP + D-Glucosamine phosphate  (cytosol)
   Genes: CP118969_1_2260

12. ITP:D-glucosamine 6-phosphotransferase, EC 2.7.1.1, 2.7.1.2
   ITP + GLUM → H+ + IDP + D-Glucosamine phosphate  (cytosol)
   Genes: CP118969_1_2260

13. dATP:D-glucosamine 6-phosphotransferase, EC 2.7.1.1, 2.7.1.2
   dATP + GLUM → H+ + D-Glucosamine phosphate + dADP  (cytosol)
   Genes: CP118969_1_2260

14. ATP:D-hexose 6-phosphotransferase, EC 2.7.1.1, 2.7.1.2
   ATP + D-Hexose → ADP + D-Hexose 6-phosphate  (cytosol)
   Genes: CP118969_1_2260

15. ITP:D-hexose 6-phosphotransferase, EC 2.7.1.1, 2.7.1.2
   ITP + D-Hexose → IDP + D-Hexose 6-phosphate  (cytosol)
   Genes: CP118969_1_2260

16. dATP:D-hexose 6-phosphotransferase, EC 2.7.1.1, 2.7.1.2
   dATP + D-Hexose → dADP + D-Hexose 6-phosphate  (cytosol)
   Genes: CP118969_1_2260

17. ATP:D-hexose 6-phosphotransferase, EC 2.7.1.1, 2.7.1.2
   ATP + Sorbitol → H+ + ADP + Sorbitol 6-phosphate  (cytosol)
   Genes: CP118969_1_2260

18. ITP:D-hexose 6-phosphotransferase, EC 2.7.1.1, 2.7.1.2
   ITP + Sorbitol → H+ + IDP + Sorbitol 6-phosphate  (cytosol)
   Genes: CP118969_1_2260

19. dATP:D-hexose 6-phosphotransferase, EC 2.7.1.1, 2.7.1.2
   dATP + Sorbitol → H+ + dADP + Sorbitol 6-phosphate  (cytosol)
   Genes: CP118969_1_2260

20. ITP:D-glucose 6-phosphotransferase, EC 2.7.1.1, 2.7.1.2
   ITP + ALPHA-D-GLUCOSE → H+ + IDP + 6-O-phosphonato-alpha-D-glucopyranose  (cytosol)
   Genes: CP118969_1_2260

21. ITP:D-glucose 6-phosphotransferase, EC 2.7.1.1, 2.7.1.2
   beta-D-Glucose + ITP → H+ + IDP + beta-D-Glucose 6-phosphate  (cytosol)
   Genes: CP118969_1_2260

22. ATP:D-fructose 6-phosphotransferase, EC 2.7.1.1, 2.7.1.2
   ATP + D-Fructose → H+ + ADP + 6-O-phosphonato-beta-D-fructofuranose  (cytosol)
   Genes: CP118969_1_2260

23. ITP:D-fructose 6-phosphotransferase, EC 2.7.1.1, 2.7.1.2
   D-Fructose + ITP → H+ + IDP + 6-O-phosphonato-beta-D-fructofuranose  (cytosol)
   Genes: CP118969_1_2260

24. dATP:D-glucose 6-phosphotransferase, EC 2.7.1.1, 2.7.1.2
   dATP + ALPHA-D-GLUCOSE → H+ + dADP + 6-O-phosphonato-alpha-D-glucopyranose  (cytosol)
   Genes: CP118969_1_2260

25. dATP:D-glucose 6-phosphotransferase, EC 2.7.1.1, 2.7.1.2
   beta-D-Glucose + dATP → H+ + dADP + beta-D-Glucose 6-phosphate  (cytosol)
   Genes: CP118969_1_2260

26. dATP:D-fructose 6-phosphotransferase, EC 2.7.1.1, 2.7.1.2
   D-Fructose + dATP → H+ + dADP + 6-O-phosphonato-beta-D-fructofuranose  (cytosol)
   Genes: CP118969_1_2260

27. ATP:D-mannose 6-phosphotransferase, EC 2.7.1.1, 2.7.1.2
   ATP + ALPHA-D-MANNOSE → H+ + ADP + D-mannose-6-phosphate  (cytosol)
   Genes: CP118969_1_2260

28. ATP:D-mannose 6-phosphotransferase, EC 2.7.1.1, 2.7.1.2
   ATP + beta-D-Mannose → H+ + ADP + D-mannose-6-phosphate  (cytosol)
   Genes: CP118969_1_2260

29. ITP:D-mannose 6-phosphotransferase, EC 2.7.1.1, 2.7.1.2
   ITP + ALPHA-D-MANNOSE → H+ + IDP + D-mannose-6-phosphate  (cytosol)
   Genes: CP118969_1_2260

30. ITP:D-mannose 6-phosphotransferase, EC 2.7.1.1, 2.7.1.2
   ITP + beta-D-Mannose → H+ + IDP + D-mannose-6-phosphate  (cytosol)
   Genes: CP118969_1_2260

31. dATP:D-mannose 6-phosphotransferase, EC 2.7.1.1, 2.7.1.2
   dATP + ALPHA-D-MANNOSE → H+ + D-mannose-6-phosphate + dADP  (cytosol)
   Genes: CP118969_1_2260

32. dATP:D-mannose 6-phosphotransferase, EC 2.7.1.1, 2.7.1.2
   dATP + beta-D-Mannose → H+ + D-mannose-6-phosphate + dADP  (cytosol)
   Genes: CP118969_1_2260

33. ATP:alpha-D-glucose 6-phosphotransferase, EC 2.7.1.1, 2.7.1.2
   ATP + ALPHA-D-GLUCOSE → H+ + ADP + 6-O-phosphonato-alpha-D-glucopyranose  (cytosol)
   Genes: CP118969_1_2260

34. ATP:D-glucosamine 6-phosphotransferase, EC 2.7.1.1, 2.7.1.2
   ATP + beta-D-Glucosamine → H+ + ADP + D-Glucosamine phosphate  (cytosol)
   Genes: CP118969_1_2260

35. ITP:D-glucosamine 6-phosphotransferase, EC 2.7.1.1, 2.7.1.2
   ITP + beta-D-Glucosamine → H+ + IDP + D-Glucosamine phosphate  (cytosol)
   Genes: CP118969_1_2260

36. dATP:D-glucosamine 6-phosphotransferase, EC 2.7.1.1, 2.7.1.2
   dATP + beta-D-Glucosamine → H+ + D-Glucosamine phosphate + dADP  (cytosol)
   Genes: CP118969_1_2260

37. ATP:D-fructose 6-phosphotransferase, EC 2.7.1.1, 2.7.1.2
   ATP + FRUCTOSE → H+ + ADP + 6-O-phosphonato-beta-D-fructofuranose  (cytosol)
   Genes: CP118969_1_2260

Subsystem: trehalose degradation II (cytosolic)